One subsystem of Path2Models BMID000000142105, a genome-scale metabolic model of Acidovorax sp. KKS102: 4 reactions and 1 gene.
The model assigns no subsystems; reactions are grouped by the KEGG pathway of their KEGG reaction, so a group may be only a fragment of its pathway. Arrows are two-way because the pipeline did not curate directions.

1. Plasmanylcholine 2-acylhydrolase, EC 3.1.1.4
   1-alkyl-sn-glycero-3-phosphocholine + fatty acid anion <=> 2-acyl-1-alkyl-sn-glycero-3-phosphocholine + H2O  (intracellular)
   Genes: C380_21610
   KEGG R07387

2. Acyl-CoA:1-alkyl-sn-glycero-3-phosphocholine O-acyltransferase, EC 2.3.1.23, 2.3.1.63
   1-alkyl-sn-glycero-3-phosphocholine + acyl-CoA <=> CoA + 2-acyl-1-alkyl-sn-glycero-3-phosphocholine  (intracellular)
   Genes: C380_21610
   KEGG R03438

3. Plasmenylethanolamine 2-acylhydrolase, EC 3.1.1.4
   1-(alk-1-enyl)-sn-glycero-3-phosphoethanolamine + fatty acid anion <=> 1-(alk-1-enyl)-2-acyl-sn-glycero-3-phosphoethanolamine + H2O  (intracellular)
   Genes: C380_21610
   KEGG R07379

4. Acyl-CoA:1-alkenylglycerophosphoethanolamine O-acyltransferase, EC 2.3.1.121
   CoA + 1-(alk-1-enyl)-2-acyl-sn-glycero-3-phosphoethanolamine <=> acyl-CoA + 1-(alk-1-enyl)-sn-glycero-3-phosphoethanolamine  (intracellular)
   Genes: C380_21610
   KEGG R04413

Subsystem: Ether lipid metabolism